Organism: Homo sapiens
Category: Metabolite Pathway / Metabolic

Description
A triglyceride (TG, triacylglycerol, TAG, or triacylglyceride) is an ester derived from glycerol and three fatty acids. Triglycerides are the main constituents of body fat in humans and other animals, as well as vegetable fat. They are also present in the blood to enable the bidirectional transference of adipose fat and blood glucose from the liver, and are a major component of human skin oils. (Wikipedia) De novo biosynthesis of triglycerides is also known as the phosphatidic acid pathway, and it is mainly associated with the liver and adipose tissue. All membrane-localized enzymes are coloured dark green in the image. First, dihydroxyacetone phosphate (or glycerone phosphate) from glycolysis is used by the cytosolic enzyme glycerol-3-phosphate dehydrogenase [NAD(+)] to synthesize sn-glycerol 3-phosphate. Second, the mitochondrial outer membrane enzyme glycerol-3-phosphate acyltransferase esterifies an acyl-group to the sn-1 position of sn-glycerol 3-phosphate to form 1-acyl-sn-glycerol 3-phosphate (lysophosphatidic acid or LPA). The next three steps are localized to the endoplasmic reticulum membrane. The enzyme 1-acyl-sn-glycerol-3-phosphate acyltransferase converts LPA into phosphatidic acid (1,2-diacyl-sn-glycerol 3-phosphate) by esterifying an acyl-group to the sn-2 position of the glycerol backbone. Next, magnesium-dependent phosphatidate phosphatase catalyzes the conversion of phosphatidic acid into diacylglycerol. Last, the enzyme diacylglycerol O-acyltransferase synthesizes triacylglycerol from diacylglycerol and a fatty acyl-CoA.

Reactions and transport
1. NADH + Dihydroxyacetone phosphate + Hydrogen Ion => NAD + Glycerol 3-phosphate; enzyme: Glycerol-3-phosphate dehydrogenase [NAD(+)], cytoplasmic (GPD1)
2. Isoeicosanoyl-CoA + Glycerol 3-phosphate => Coenzyme A + LPA(i-20:0/0:0); enzyme: Glycerol-3-phosphate acyltransferase 1, mitochondrial (GPAM)
3. Anteisotridecanoyl-CoA + LPA(i-20:0/0:0) => Coenzyme A + PA(i-20:0/a-13:0); enzyme: 1-acyl-sn-glycerol-3-phosphate acyltransferase alpha (AGPAT1)
4. Water + PA(i-20:0/a-13:0) => DG(i-20:0/a-13:0/0:0) + Phosphate; enzyme: Phosphatidate phosphatase LPIN1 (LPIN1)
5. DG(i-20:0/a-13:0/0:0) + Tridecanoyl-CoA => Coenzyme A + TG(i-20:0/a-13:0/13:0); enzyme: Diacylglycerol O-acyltransferase 1 (DGAT1)

Linked pathways
Glycolysis via Dihydroxyacetone phosphate

Proteins
Glycerol-3-phosphate acyltransferase 1, mitochondrial (GPAM, Q9HCL2); Glycerol-3-phosphate dehydrogenase [NAD(+)], cytoplasmic (GPD1, P21695); 1-acyl-sn-glycerol-3-phosphate acyltransferase alpha (AGPAT1, Q99943); Diacylglycerol O-acyltransferase 1 (DGAT1, O75907); Phosphatidate phosphatase LPIN1 (LPIN1, Q14693)

Metabolites
Anteisotridecanoyl-CoA; Coenzyme A; DG(i-20:0/a-13:0/0:0); Dihydroxyacetone phosphate; Glycerol 3-phosphate; Hydrogen Ion; Isoeicosanoyl-CoA; LPA(i-20:0/0:0); NAD; NADH; PA(i-20:0/a-13:0); Phosphate; TG(i-20:0/a-13:0/13:0); Tridecanoyl-CoA; Water

References
PMID 18238778, PMID 21873652, PMID 16214399, PMID 8944226, PMID 24549054, PMID 7772607, PMID 14702039, PMID 17974005

Pathway: De Novo Triacylglycerol Biosynthesis TG(i-20:0/a-13:0/13:0) (SMP0040216, PW041120)